Transport in Lacticaseibacillus paracasei
Subsystem of Lactobacillus paracasei strain B3 (Tjmoutinho/Lactobacillus), a genome-scale metabolic model of Lacticaseibacillus paracasei. It holds 105 reactions and 125 genes.
The model file names no subsystems; reactions are grouped by the subsystem or pathway that their identifiers have in BiGG, VMH, KEGG or MetaCyc, so a group may be only a fragment of its pathway.

- 2 H+ [cytosol] + H2 [cytosol] + Ubiquinone-8 [cytosol] → 2 H+ [extracellular] + Ubiquinol-8 [cytosol]. hydrogenase (ubiquinone-8: 2 protons) (EC 1.18.99.1), encoded by 1597_._134_._peg_._2503 or 1597_._134_._peg_._720 or 1597_._134_._peg_._721.
- H2O [cytosol] + ATP [cytosol] + L-methionine R-oxide [extracellular] → ADP [cytosol] + Phosphate [cytosol] + H+ [cytosol] + L-methionine R-oxide [cytosol]. L-methionine R-oxide transport via ABC system, encoded by (1597_._134_._peg_._1633 or 1597_._134_._peg_._2755 or 1597_._134_._peg_._2757) and 1597_._134_._peg_._2759.
- H2O [cytosol] + ATP [cytosol] + Pb [cytosol] → ADP [cytosol] + Phosphate [cytosol] + H+ [cytosol] + Pb [extracellular]. Lead (Pb+2) ABC transporter, encoded by 1597_._134_._peg_._153 or 1597_._134_._peg_._1684 or 1597_._134_._peg_._2007.
- Glycine [extracellular] + H+ [extracellular] ⇌ Glycine [cytosol] + H+ [cytosol]. glycine transport in/out via proton symport (EC 2.A.3.1.-), encoded by 1597_._134_._peg_._1380.
- H2O [cytosol] + ATP [cytosol] + L-alanylglycine [extracellular] → ADP [cytosol] + Phosphate [cytosol] + H+ [cytosol] + L-alanylglycine [cytosol]. oligopeptide-transporting ATPase (EC 3.6.3.23, 3.A.1.5.-), encoded by (1597_._134_._peg_._291 or 1597_._134_._peg_._626 or 1597_._134_._peg_._780) or (1597_._134_._peg_._293 or 1597_._134_._peg_._629 or 1597_._134_._peg_._782) or (1597_._134_._peg_._290 or 1597_._134_._peg_._627 or 1597_._134_._peg_._781) or (1597_._134_._peg_._1099 or 1597_._134_._peg_._2785 or 1597_._134_._peg_._2928 or 1597_._134_._peg_._294 or 1597_._134_._peg_._3081 or 1597_._134_._peg_._784).
- H2O [cytosol] + ATP [cytosol] + ala-L-Thr-L [extracellular] → ADP [cytosol] + Phosphate [cytosol] + H+ [cytosol] + ala-L-Thr-L [cytosol]. Dipeptide transport via ABC system (ala-thr) (EC 3.A.1.5.-), encoded by (1597_._134_._peg_._291 or 1597_._134_._peg_._626 or 1597_._134_._peg_._780) or (1597_._134_._peg_._293 or 1597_._134_._peg_._629 or 1597_._134_._peg_._782) or (1597_._134_._peg_._290 or 1597_._134_._peg_._627 or 1597_._134_._peg_._781) or (1597_._134_._peg_._1099 or 1597_._134_._peg_._2785 or 1597_._134_._peg_._2928 or 1597_._134_._peg_._294 or 1597_._134_._peg_._3081 or 1597_._134_._peg_._784).
- H2O [cytosol] + ATP [cytosol] + ala-L-glu-L [extracellular] → ADP [cytosol] + Phosphate [cytosol] + H+ [cytosol] + ala-L-glu-L [cytosol]. Dipeptide transport via ABC system (ala-glu) (EC 3.A.1.5.-), encoded by (1597_._134_._peg_._291 or 1597_._134_._peg_._626 or 1597_._134_._peg_._780) or (1597_._134_._peg_._293 or 1597_._134_._peg_._629 or 1597_._134_._peg_._782) or (1597_._134_._peg_._290 or 1597_._134_._peg_._627 or 1597_._134_._peg_._781) or (1597_._134_._peg_._1099 or 1597_._134_._peg_._2785 or 1597_._134_._peg_._2928 or 1597_._134_._peg_._294 or 1597_._134_._peg_._3081 or 1597_._134_._peg_._784).
- Phosphoenolpyruvate [cytosol] + Salicin [extracellular] ⇌ Pyruvate [cytosol] + Salicin-6P [cytosol]. salicin transport via PEP:Pyr PTS, encoded by (1597_._134_._peg_._2484 or 1597_._134_._peg_._2673) and (1597_._134_._peg_._2484 or 1597_._134_._peg_._2673) and (1597_._134_._peg_._2484 or 1597_._134_._peg_._2673) and 1597_._134_._peg_._138.
- Phosphoenolpyruvate [cytosol] + GLUM [extracellular] ⇌ Pyruvate [cytosol] + D-Glucosamine phosphate [cytosol]. D-glucosamine transport via PEP:Pyr PTS, encoded by 1597_._134_._peg_._138.
- Phosphoenolpyruvate [cytosol] + D-Fructose [extracellular] ⇌ Pyruvate [cytosol] + D-fructose-1-phosphate [cytosol]. D-fructose transport via PEP:Pyr PTS, encoded by (1597_._134_._peg_._1908 or 1597_._134_._peg_._430) and (1597_._134_._peg_._1908 or 1597_._134_._peg_._430) and 1597_._134_._peg_._138 and 1597_._134_._peg_._1908.
- Phosphoenolpyruvate [cytosol] + D-Mannitol [extracellular] ⇌ Pyruvate [cytosol] + D-mannitol-1-phosphate [cytosol]. mannitol transport via PEP:Pyr PTS, encoded by (1597_._134_._peg_._382 or 1597_._134_._peg_._680) and (1597_._134_._peg_._382 or 1597_._134_._peg_._680) and 1597_._134_._peg_._138 and 1597_._134_._peg_._678.
- Phosphoenolpyruvate [cytosol] + Maltose [extracellular] ⇌ Pyruvate [cytosol] + maltose-6-phosphate [cytosol]. maltose transport via PEP:Pyr PTS, encoded by 1597_._134_._peg_._138 and 1597_._134_._peg_._2051 and 1597_._134_._peg_._2051.
- Phosphoenolpyruvate [cytosol] + Sucrose [extracellular] ⇌ Pyruvate [cytosol] + 6-Phosphosucrose [cytosol]. sucrose transport via PEP:Pyr PTS, encoded by 1597_._134_._peg_._138 and 1597_._134_._peg_._823 and 1597_._134_._peg_._823.
- Phosphoenolpyruvate [cytosol] + Dulcose [extracellular] ⇌ Pyruvate [cytosol] + Galactitol 1-phosphate [cytosol]. Galactitol transport via PEP:Pyr PTS, encoded by (1597_._134_._peg_._1160 or 1597_._134_._peg_._2195) and (1597_._134_._peg_._1161 or 1597_._134_._peg_._2087 or 1597_._134_._peg_._2180) and (1597_._134_._peg_._1162 or 1597_._134_._peg_._2194) and 1597_._134_._peg_._138.
- Phosphoenolpyruvate [cytosol] + N-Acetyl-D-glucosamine [extracellular] ⇌ Pyruvate [cytosol] + N-Acetyl-D-glucosamine 6-phosphate [cytosol]. N-Acetyl-D-glucosamine transport via PEP:Pyr PTS, encoded by 1597_._134_._peg_._138.
- Phosphoenolpyruvate [cytosol] + Ursin [extracellular] ⇌ Pyruvate [cytosol] + Arbutin-6P [cytosol]. arbutin transport via PEP:Pyr PTS, encoded by (1597_._134_._peg_._2484 or 1597_._134_._peg_._2673) and (1597_._134_._peg_._2484 or 1597_._134_._peg_._2673) and (1597_._134_._peg_._2484 or 1597_._134_._peg_._2673) and 1597_._134_._peg_._138.
- Phosphoenolpyruvate [cytosol] + LACT [extracellular] ⇌ Pyruvate [cytosol] + Lactose-6-phosphate [cytosol]. Lactose transport via PEP:Pyr PTS, encoded by 1597_._134_._peg_._2376 or 1597_._134_._peg_._2374 or 1597_._134_._peg_._2376.
- Phosphoenolpyruvate [cytosol] + Sorbitol [extracellular] ⇌ Pyruvate [cytosol] + Sorbitol 6-phosphate [cytosol]. D-sorbitol transport via PEP:Pyr PTS, encoded by 1597_._134_._peg_._1189 and 1597_._134_._peg_._1191 and 1597_._134_._peg_._138.
- Phosphoenolpyruvate [cytosol] + D-Mannose [extracellular] ⇌ Pyruvate [cytosol] + D-mannose-6-phosphate [cytosol]. D-mannose transport via PEP:Pyr PTS, encoded by (1597_._134_._peg_._2963 or 1597_._134_._peg_._420 or 1597_._134_._peg_._457) or ((1597_._134_._peg_._2877 or 1597_._134_._peg_._2965) and (1597_._134_._peg_._2964 or 1597_._134_._peg_._458) and (1597_._134_._peg_._2965 or 1597_._134_._peg_._358) and 1597_._134_._peg_._138).
- D-Glucose [extracellular] + Phosphoenolpyruvate [cytosol] ⇌ Pyruvate [cytosol] + D-glucose-6-phosphate [cytosol]. D-glucose transport via PEP:Pyr PTS, encoded by 1597_._134_._peg_._138 or (1597_._134_._peg_._2051 and 1597_._134_._peg_._2051).
- Phosphoenolpyruvate [cytosol] + TRHL [extracellular] ⇌ Pyruvate [cytosol] + Trehalose 6-phosphate [cytosol]. trehalose transport via PEP:Pyr PTS, encoded by 1597_._134_._peg_._138 and 1597_._134_._peg_._895 and 1597_._134_._peg_._895.
- Phosphoenolpyruvate [cytosol] + CELB [extracellular] ⇌ Pyruvate [cytosol] + cellobiose 6-phoshate [cytosol]. cellobiose transport via PEP:Pyr PTS, encoded by ((1597_._134_._peg_._116 or 1597_._134_._peg_._1598 or 1597_._134_._peg_._2191 or 1597_._134_._peg_._2953 or 1597_._134_._peg_._796) and (1597_._134_._peg_._118 or 1597_._134_._peg_._1597 or 1597_._134_._peg_._2185 or 1597_._134_._peg_._2950 or 1597_._134_._peg_._800)) or (1597_._134_._peg_._115 or 1597_._134_._peg_._1596 or 1597_._134_._peg_._2190 or 1597_._134_._peg_._2548 or 1597_._134_._peg_._2952).
- H2O [cytosol] + ATP [cytosol] + Cd2+ [cytosol] → ADP [cytosol] + Phosphate [cytosol] + H+ [cytosol] + Cd2+ [extracellular]. Cadmium-translocating P-type ATPase (EC 3.6.3.3, 3.6.3.46, 3.A.3.-.-), encoded by 1597_._134_._peg_._153 or 1597_._134_._peg_._1684 or 1597_._134_._peg_._2007.
- H2O [cytosol] + ATP [cytosol] + Glycerol-3-phosphate [extracellular] → ADP [cytosol] + Phosphate [cytosol] + H+ [cytosol] + Glycerol-3-phosphate [cytosol]. ATP phosphohydrolase (glycerol-3-phosphate-importing) (EC 3.6.3.20, 7.6.2.j), encoded by 1597_._134_._peg_._2892 or 1597_._134_._peg_._2890 or 1597_._134_._peg_._2891.
- H2O [cytosol] → H2O [extracellular]. H2Ot5, no gene assigned.
- H2O [cytosol] + ATP [cytosol] + Cys-Gly [extracellular] → ADP [cytosol] + Phosphate [cytosol] + H+ [cytosol] + Cys-Gly [cytosol]. oligopeptide-transporting ATPase (EC 3.6.3.23, 3.A.1.5.-), encoded by (1597_._134_._peg_._291 or 1597_._134_._peg_._626 or 1597_._134_._peg_._780) or (1597_._134_._peg_._293 or 1597_._134_._peg_._629 or 1597_._134_._peg_._782) or (1597_._134_._peg_._290 or 1597_._134_._peg_._627 or 1597_._134_._peg_._781) or (1597_._134_._peg_._1099 or 1597_._134_._peg_._2785 or 1597_._134_._peg_._2928 or 1597_._134_._peg_._294 or 1597_._134_._peg_._3081 or 1597_._134_._peg_._784).
- H+ [extracellular] + GLCN [extracellular] ⇌ H+ [cytosol] + GLCN [cytosol]. D-gluconate transport via proton symport, reversible, encoded by 1597_._134_._peg_._3146.
- NH3 [extracellular] ⇌ NH3 [cytosol]. Ammonia transport via diffusion, encoded by 1597_._134_._peg_._869.
- H2O [cytosol] + ATP [cytosol] + Fe2+ [extracellular] → ADP [cytosol] + Phosphate [cytosol] + H+ [cytosol] + Fe2+ [cytosol]. iron (II) transport via ABC system, encoded by 1597_._134_._peg_._71.
- H2O [cytosol] + ATP [cytosol] + Gly-Met [extracellular] → ADP [cytosol] + Phosphate [cytosol] + H+ [cytosol] + Gly-Met [cytosol]. oligopeptide-transporting ATPase (EC 3.6.3.23, 3.A.1.5.-), encoded by (1597_._134_._peg_._291 or 1597_._134_._peg_._626 or 1597_._134_._peg_._780) or (1597_._134_._peg_._293 or 1597_._134_._peg_._629 or 1597_._134_._peg_._782) or (1597_._134_._peg_._290 or 1597_._134_._peg_._627 or 1597_._134_._peg_._781) or (1597_._134_._peg_._1099 or 1597_._134_._peg_._2785 or 1597_._134_._peg_._2928 or 1597_._134_._peg_._294 or 1597_._134_._peg_._3081 or 1597_._134_._peg_._784).
- H2O [cytosol] + ATP [cytosol] + Phosphate [extracellular] ⇌ ADP [cytosol] + 2 Phosphate [cytosol] + H+ [cytosol]. phosphate-transporting ATPase (EC 3.6.3.27, 3.A.1.7.-, 7.3.2.1), encoded by (1597_._134_._peg_._1271 or 1597_._134_._peg_._1844) and (1597_._134_._peg_._1274 or 1597_._134_._peg_._1275) and 1597_._134_._peg_._1272 and 1597_._134_._peg_._1273.
- H2O [cytosol] + ATP [cytosol] + L-Methionine [extracellular] → ADP [cytosol] + Phosphate [cytosol] + L-Methionine [cytosol] + H+ [cytosol]. nonpolar-amino-acid-transporting ATPase (EC 3.6.3.22), encoded by (1597_._134_._peg_._1633 or 1597_._134_._peg_._2755 or 1597_._134_._peg_._2757) and 1597_._134_._peg_._2759.
- 0.5 O2 [cytosol] + 2.5 H+ [cytosol] + Ubiquinol-8 [cytosol] → H2O [cytosol] + 2.5 H+ [extracellular] + Ubiquinone-8 [cytosol]. cytochrome oxidase bo3 (ubiquinol-8: 2.5 protons), encoded by (1597_._134_._peg_._2502 or 1597_._134_._peg_._720 or 1597_._134_._peg_._721) and (1597_._134_._peg_._2503 or 1597_._134_._peg_._720 or 1597_._134_._peg_._721).
- H2O [cytosol] + ATP [cytosol] + Choline sulfate [extracellular] → ADP [cytosol] + Phosphate [cytosol] + H+ [cytosol] + Choline sulfate [cytosol]. Choline ABC transport, encoded by 1597_._134_._peg_._2003.
- H2O [cytosol] + ATP [cytosol] + Zn2+ [extracellular] → ADP [cytosol] + Phosphate [cytosol] + Zn2+ [cytosol] + H+ [cytosol]. zinc transport via ABC system (EC 3.A.1.15.-, 7.2.2.s), encoded by 1597_._134_._peg_._3148.
- H2O [cytosol] + ATP [cytosol] + Choline [extracellular] → ADP [cytosol] + Phosphate [cytosol] + H+ [cytosol] + Choline [cytosol]. choline transport via ABC system, encoded by 1597_._134_._peg_._2003.
- H2O [cytosol] + ATP [cytosol] + ala-L-asp-L [extracellular] → ADP [cytosol] + Phosphate [cytosol] + H+ [cytosol] + ala-L-asp-L [cytosol]. oligopeptide-transporting ATPase (EC 3.6.3.23, 3.A.1.5.-), encoded by (1597_._134_._peg_._291 or 1597_._134_._peg_._626 or 1597_._134_._peg_._780) or (1597_._134_._peg_._293 or 1597_._134_._peg_._629 or 1597_._134_._peg_._782) or (1597_._134_._peg_._290 or 1597_._134_._peg_._627 or 1597_._134_._peg_._781) or (1597_._134_._peg_._1099 or 1597_._134_._peg_._2785 or 1597_._134_._peg_._2928 or 1597_._134_._peg_._294 or 1597_._134_._peg_._3081 or 1597_._134_._peg_._784).
- H+ [extracellular] + Melibiose [extracellular] ⇌ H+ [cytosol] + Melibiose [cytosol]. melibiose transport in via symport, encoded by 1597_._134_._peg_._76 or 1597_._134_._peg_._77.
- H2O [cytosol] + ATP [cytosol] + Taurine [extracellular] → ADP [cytosol] + Phosphate [cytosol] + H+ [cytosol] + Taurine [cytosol]. ATP phosphohydrolase (taurine-importing) (EC 3.6.3.36, 3.A.1.17.-), encoded by 1597_._134_._peg_._3045.
- H+ [extracellular] + 2-keto-3-deoxygluconate [extracellular] ⇌ H+ [cytosol] + 2-keto-3-deoxygluconate [cytosol]. 2-dehydro-3-deoxy-D-gluconate transport via proton symport, reversible, encoded by 1597_._134_._peg_._1168.
- H2O [cytosol] + ATP [cytosol] + Gly-Phe [extracellular] → ADP [cytosol] + Phosphate [cytosol] + H+ [cytosol] + Gly-Phe [cytosol]. Gly-Phe ABC transporters (EC 3.A.1.5.-), encoded by (1597_._134_._peg_._291 or 1597_._134_._peg_._626 or 1597_._134_._peg_._780) or (1597_._134_._peg_._293 or 1597_._134_._peg_._629 or 1597_._134_._peg_._782) or (1597_._134_._peg_._290 or 1597_._134_._peg_._627 or 1597_._134_._peg_._781) or (1597_._134_._peg_._1099 or 1597_._134_._peg_._2785 or 1597_._134_._peg_._2928 or 1597_._134_._peg_._294 or 1597_._134_._peg_._3081 or 1597_._134_._peg_._784).
- H+ [extracellular] + D-Serine [extracellular] ⇌ H+ [cytosol] + D-Serine [cytosol]. D-serine transport via proton symport (EC 2.A.3.1.-), encoded by 1597_._134_._peg_._1380.
- L-Serine [extracellular] + H+ [extracellular] ⇌ L-Serine [cytosol] + H+ [cytosol]. SERt2 (EC 2.A.42.-.-), encoded by 1597_._134_._peg_._1380.
- H+ [extracellular] + Xylose [extracellular] ⇌ H+ [cytosol] + Xylose [cytosol]. D-xylose transport in via proton symport, encoded by 1597_._134_._peg_._2453.
- H2O [cytosol] + ATP [cytosol] + D-Methionine [extracellular] → ADP [cytosol] + Phosphate [cytosol] + H+ [cytosol] + D-Methionine [cytosol]. D-methionine transport via ABC system (EC 7.4.2.j), encoded by (1597_._134_._peg_._1633 or 1597_._134_._peg_._2755 or 1597_._134_._peg_._2757) and 1597_._134_._peg_._2759.
- H2O [cytosol] + ATP [cytosol] + Butyro-betaine [extracellular] → ADP [cytosol] + Phosphate [cytosol] + H+ [cytosol] + Butyro-betaine [cytosol]. Butyro-betaine ABC transport, encoded by (1597_._134_._peg_._1767 or 1597_._134_._peg_._2235) and (1597_._134_._peg_._1768 or 1597_._134_._peg_._2234 or 1597_._134_._peg_._2661) and (1597_._134_._peg_._1769 or 1597_._134_._peg_._2234 or 1597_._134_._peg_._2661).
- H2O [cytosol] + ATP [cytosol] + Gly-Cys [extracellular] → ADP [cytosol] + Phosphate [cytosol] + H+ [cytosol] + Gly-Cys [cytosol]. Gly-Cys ABC transporters (EC 3.A.1.5.-), encoded by (1597_._134_._peg_._291 or 1597_._134_._peg_._626 or 1597_._134_._peg_._780) or (1597_._134_._peg_._293 or 1597_._134_._peg_._629 or 1597_._134_._peg_._782) or (1597_._134_._peg_._290 or 1597_._134_._peg_._627 or 1597_._134_._peg_._781) or (1597_._134_._peg_._1099 or 1597_._134_._peg_._2785 or 1597_._134_._peg_._2928 or 1597_._134_._peg_._294 or 1597_._134_._peg_._3081 or 1597_._134_._peg_._784).
- H+ [extracellular] + XAN [extracellular] ⇌ H+ [cytosol] + XAN [cytosol]. Xanthine ion-coupled transport (EC 2.A.40.-.-), encoded by 1597_._134_._peg_._2689.
- H2O [cytosol] + ATP [cytosol] + Gly-Gln [extracellular] → ADP [cytosol] + Phosphate [cytosol] + H+ [cytosol] + Gly-Gln [cytosol]. oligopeptide-transporting ATPase (EC 3.6.3.23, 3.A.1.5.-), encoded by (1597_._134_._peg_._291 or 1597_._134_._peg_._626 or 1597_._134_._peg_._780) or (1597_._134_._peg_._293 or 1597_._134_._peg_._629 or 1597_._134_._peg_._782) or (1597_._134_._peg_._290 or 1597_._134_._peg_._627 or 1597_._134_._peg_._781) or (1597_._134_._peg_._1099 or 1597_._134_._peg_._2785 or 1597_._134_._peg_._2928 or 1597_._134_._peg_._294 or 1597_._134_._peg_._3081 or 1597_._134_._peg_._784).
- H+ [extracellular] + Riboflavin [extracellular] ⇌ H+ [cytosol] + Riboflavin [cytosol]. riboflavin transport in via proton symport, encoded by 1597_._134_._peg_._1936.
- H2O [cytosol] + ATP [cytosol] + Amylotriose [extracellular] → ADP [cytosol] + Phosphate [cytosol] + H+ [cytosol] + Amylotriose [cytosol]. ATP phosphohydrolase (disaccharide-importing) (EC 3.6.3.18), encoded by 1597_._134_._peg_._1334.
- H+ [extracellular] + D-Alanine [extracellular] ⇌ H+ [cytosol] + D-Alanine [cytosol]. D-alanine transport via proton symport (EC 2.A.3.1.-), encoded by 1597_._134_._peg_._1380 or 1597_._134_._peg_._1380.
- H2O [cytosol] + ATP [cytosol] + Thyminose [extracellular] → ADP [cytosol] + Phosphate [cytosol] + H+ [cytosol] + Thyminose [cytosol]. monosaccharide-transporting ATPase (EC 3.6.3.17), encoded by 1597_._134_._peg_._1117 and 1597_._134_._peg_._1118 and 1597_._134_._peg_._1119.
- H2O [cytosol] + ATP [cytosol] + Maltose [extracellular] → ADP [cytosol] + Phosphate [cytosol] + H+ [cytosol] + Maltose [cytosol]. Maltose-ABC transport (EC 3.6.3.18, 3.6.3.19, 3.A.1.1.-), encoded by 1597_._134_._peg_._1334.
- L-Lysine [extracellular] + H+ [extracellular] ⇌ L-Lysine [cytosol] + H+ [cytosol]. L-lysine reversible transport via proton symport, encoded by 1597_._134_._peg_._578.
- H2O [cytosol] + ATP [cytosol] + BET [extracellular] → ADP [cytosol] + Phosphate [cytosol] + H+ [cytosol] + BET [cytosol]. Glycine betaine transport via ABC system (EC 3.A.1.12.-), encoded by ((1597_._134_._peg_._1767 or 1597_._134_._peg_._2235) and (1597_._134_._peg_._1768 or 1597_._134_._peg_._2234 or 1597_._134_._peg_._2661) and (1597_._134_._peg_._1769 or 1597_._134_._peg_._2234 or 1597_._134_._peg_._2661)) or (1597_._134_._peg_._1767 or 1597_._134_._peg_._2235).
- H2O [cytosol] + ATP [cytosol] + Gly-Tyr [extracellular] → ADP [cytosol] + Phosphate [cytosol] + H+ [cytosol] + Gly-Tyr [cytosol]. Gly-Try ABC transporters (EC 3.A.1.5.-), encoded by (1597_._134_._peg_._291 or 1597_._134_._peg_._626 or 1597_._134_._peg_._780) or (1597_._134_._peg_._293 or 1597_._134_._peg_._629 or 1597_._134_._peg_._782) or (1597_._134_._peg_._290 or 1597_._134_._peg_._627 or 1597_._134_._peg_._781) or (1597_._134_._peg_._1099 or 1597_._134_._peg_._2785 or 1597_._134_._peg_._2928 or 1597_._134_._peg_._294 or 1597_._134_._peg_._3081 or 1597_._134_._peg_._784).
- H2O [cytosol] + ATP [cytosol] + fe3 [extracellular] → ADP [cytosol] + Phosphate [cytosol] + H+ [cytosol] + fe3 [cytosol]. ATP phosphohydrolase (ferric-ion-transporting) (EC 3.6.3.30, 7.2.2.e), no gene assigned.
- H+ [cytosol] + Na+ [extracellular] ⇌ H+ [extracellular] + Na+ [cytosol]. Proton sodium antiport, encoded by 1597_._134_._peg_._479 or 1597_._134_._peg_._880 or 1597_._134_._peg_._880.
- Mn2+ [extracellular] + H+ [extracellular] → Mn2+ [cytosol] + H+ [cytosol]. manganese transport in via proton symport (EC 2.A.55.-.-), encoded by 1597_._134_._peg_._1731 or 1597_._134_._peg_._667 or 1597_._134_._peg_._668 or 1597_._134_._peg_._746 or 1597_._134_._peg_._747.
- Co2+ [cytosol] ⇌ Co2+ [extracellular]. cobalt transport in/out via permease (no H+), encoded by 1597_._134_._peg_._1245 or 1597_._134_._peg_._495 or 1597_._134_._peg_._743.
- H2O [cytosol] + ATP [cytosol] + ARSENOBETAINE [extracellular] → ADP [cytosol] + Phosphate [cytosol] + H+ [cytosol] + ARSENOBETAINE [cytosol]. arsenobetaine transport in via ABC system, encoded by (1597_._134_._peg_._1767 or 1597_._134_._peg_._2235) and (1597_._134_._peg_._1768 or 1597_._134_._peg_._2234 or 1597_._134_._peg_._2661) and (1597_._134_._peg_._1769 or 1597_._134_._peg_._2234 or 1597_._134_._peg_._2661).
- H2O [cytosol] + ATP [cytosol] + L-Methionine S-oxide [extracellular] → ADP [cytosol] + Phosphate [cytosol] + H+ [cytosol] + L-Methionine S-oxide [cytosol]. L-methionine S-oxide transport via ABC system, encoded by (1597_._134_._peg_._1633 or 1597_._134_._peg_._2755 or 1597_._134_._peg_._2757) and 1597_._134_._peg_._2759.
- H2O [cytosol] + ATP [cytosol] + Hg2+ [cytosol] → ADP [cytosol] + Phosphate [cytosol] + H+ [cytosol] + Hg2+ [extracellular]. Mercury (Hg+2) ABC transporter, encoded by 1597_._134_._peg_._153 or 1597_._134_._peg_._1684 or 1597_._134_._peg_._2007.
- H2O [cytosol] + ATP [cytosol] + Ala-Leu [extracellular] → ADP [cytosol] + Phosphate [cytosol] + H+ [cytosol] + Ala-Leu [cytosol]. oligopeptide-transporting ATPase (EC 3.6.3.23, 3.A.1.5.-), encoded by (1597_._134_._peg_._291 or 1597_._134_._peg_._626 or 1597_._134_._peg_._780) or (1597_._134_._peg_._293 or 1597_._134_._peg_._629 or 1597_._134_._peg_._782) or (1597_._134_._peg_._290 or 1597_._134_._peg_._627 or 1597_._134_._peg_._781) or (1597_._134_._peg_._1099 or 1597_._134_._peg_._2785 or 1597_._134_._peg_._2928 or 1597_._134_._peg_._294 or 1597_._134_._peg_._3081 or 1597_._134_._peg_._784).
- H2O [cytosol] + ATP [cytosol] + gly-asp-L [extracellular] → ADP [cytosol] + Phosphate [cytosol] + H+ [cytosol] + gly-asp-L [cytosol]. oligopeptide-transporting ATPase (EC 3.6.3.23), encoded by (1597_._134_._peg_._291 or 1597_._134_._peg_._626 or 1597_._134_._peg_._780) or (1597_._134_._peg_._293 or 1597_._134_._peg_._629 or 1597_._134_._peg_._782) or (1597_._134_._peg_._290 or 1597_._134_._peg_._627 or 1597_._134_._peg_._781) or (1597_._134_._peg_._1099 or 1597_._134_._peg_._2785 or 1597_._134_._peg_._2928 or 1597_._134_._peg_._294 or 1597_._134_._peg_._3081 or 1597_._134_._peg_._784).
- 0.5 O2 [cytosol] + 2 H+ [cytosol] + Menaquinol 8 [cytosol] → H2O [cytosol] + 2 H+ [extracellular] + Menaquinone 8 [cytosol]. cytochrome oxidase bd (menaquinol-8: 2 protons), encoded by (1597_._134_._peg_._2503 or 1597_._134_._peg_._720 or 1597_._134_._peg_._721) or (1597_._134_._peg_._2502 or 1597_._134_._peg_._720 or 1597_._134_._peg_._721).
- H2O [cytosol] + ATP [cytosol] + crotonobetaine [extracellular] → ADP [cytosol] + Phosphate [cytosol] + H+ [cytosol] + crotonobetaine [cytosol]. Crotono-betaine ABC transport, encoded by (1597_._134_._peg_._1767 or 1597_._134_._peg_._2235) and (1597_._134_._peg_._1768 or 1597_._134_._peg_._2234 or 1597_._134_._peg_._2661) and (1597_._134_._peg_._1769 or 1597_._134_._peg_._2234 or 1597_._134_._peg_._2661).
- H2O [cytosol] + ATP [cytosol] + gly-pro-L [extracellular] → ADP [cytosol] + Phosphate [cytosol] + H+ [cytosol] + gly-pro-L [cytosol]. Dipeptide transport via ABC system (gly-pro-L) (EC 3.A.1.5.-), encoded by (1597_._134_._peg_._291 or 1597_._134_._peg_._626 or 1597_._134_._peg_._780) or (1597_._134_._peg_._293 or 1597_._134_._peg_._629 or 1597_._134_._peg_._782) or (1597_._134_._peg_._290 or 1597_._134_._peg_._627 or 1597_._134_._peg_._781) or (1597_._134_._peg_._1099 or 1597_._134_._peg_._2785 or 1597_._134_._peg_._2928 or 1597_._134_._peg_._294 or 1597_._134_._peg_._3081 or 1597_._134_._peg_._784).
- H2O [cytosol] + ATP [cytosol] + Maltohexaose [extracellular] → ADP [cytosol] + Phosphate [cytosol] + H+ [cytosol] + Maltohexaose [cytosol]. maltohexaose transport via ABC system, encoded by 1597_._134_._peg_._1334.
- H2O [cytosol] + ATP [cytosol] + Gly-Leu [extracellular] → ADP [cytosol] + Phosphate [cytosol] + H+ [cytosol] + Gly-Leu [cytosol]. Gly-Leu ABC transporters (EC 3.A.1.5.-), encoded by (1597_._134_._peg_._291 or 1597_._134_._peg_._626 or 1597_._134_._peg_._780) or (1597_._134_._peg_._293 or 1597_._134_._peg_._629 or 1597_._134_._peg_._782) or (1597_._134_._peg_._290 or 1597_._134_._peg_._627 or 1597_._134_._peg_._781) or (1597_._134_._peg_._1099 or 1597_._134_._peg_._2785 or 1597_._134_._peg_._2928 or 1597_._134_._peg_._294 or 1597_._134_._peg_._3081 or 1597_._134_._peg_._784).
- H2O [cytosol] + ATP [cytosol] + Mn2+ [extracellular] → ADP [cytosol] + Phosphate [cytosol] + Mn2+ [cytosol] + H+ [cytosol]. ABC-type manganese permease complex (EC 3.6.3.35, 3.A.1.15.-, 7.2.2.c), encoded by 1597_._134_._peg_._1739 and 1597_._134_._peg_._1740 and 1597_._134_._peg_._1741.
- O2 [extracellular] ⇌ O2 [cytosol]. O2 transport via diffusion, no gene assigned.
- H2O [cytosol] + ATP [cytosol] + gly-glu-L [extracellular] → ADP [cytosol] + Phosphate [cytosol] + H+ [cytosol] + gly-glu-L [cytosol]. Dipeptide transport via ABC system (gly-glu), encoded by (1597_._134_._peg_._291 or 1597_._134_._peg_._626 or 1597_._134_._peg_._780) or (1597_._134_._peg_._293 or 1597_._134_._peg_._629 or 1597_._134_._peg_._782) or (1597_._134_._peg_._290 or 1597_._134_._peg_._627 or 1597_._134_._peg_._781) or (1597_._134_._peg_._1099 or 1597_._134_._peg_._2785 or 1597_._134_._peg_._2928 or 1597_._134_._peg_._294 or 1597_._134_._peg_._3081 or 1597_._134_._peg_._784).
- H2O [cytosol] + ATP [cytosol] + Ala-Gln [extracellular] → ADP [cytosol] + Phosphate [cytosol] + H+ [cytosol] + Ala-Gln [cytosol]. oligopeptide-transporting ATPase (EC 3.6.3.23, 3.A.1.5.-), encoded by (1597_._134_._peg_._291 or 1597_._134_._peg_._626 or 1597_._134_._peg_._780) or (1597_._134_._peg_._293 or 1597_._134_._peg_._629 or 1597_._134_._peg_._782) or (1597_._134_._peg_._290 or 1597_._134_._peg_._627 or 1597_._134_._peg_._781) or (1597_._134_._peg_._1099 or 1597_._134_._peg_._2785 or 1597_._134_._peg_._2928 or 1597_._134_._peg_._294 or 1597_._134_._peg_._3081 or 1597_._134_._peg_._784).
- H+ [extracellular] + Uracil [extracellular] ⇌ H+ [cytosol] + Uracil [cytosol]. Uracil permease (EC 2.A.40.-.-), encoded by 1597_._134_._peg_._3208.
- H2O [cytosol] + ATP [cytosol] + L-Glutamine [extracellular] → ADP [cytosol] + Phosphate [cytosol] + L-Glutamine [cytosol] + H+ [cytosol]. ATP phosphohydrolase (polar-amino-acid-importing) (EC 3.6.3.21, 7.4.2.1), encoded by 1597_._134_._peg_._1525 or 1597_._134_._peg_._2983.
- H2O [cytosol] + ATP [cytosol] + met-L-ala-L [extracellular] → ADP [cytosol] + Phosphate [cytosol] + H+ [cytosol] + met-L-ala-L [cytosol]. Dipeptide transport via ABC system (met-ala) (EC 3.A.1.5.-), encoded by (1597_._134_._peg_._291 or 1597_._134_._peg_._626 or 1597_._134_._peg_._780) or (1597_._134_._peg_._293 or 1597_._134_._peg_._629 or 1597_._134_._peg_._782) or (1597_._134_._peg_._290 or 1597_._134_._peg_._627 or 1597_._134_._peg_._781) or (1597_._134_._peg_._1099 or 1597_._134_._peg_._2785 or 1597_._134_._peg_._2928 or 1597_._134_._peg_._294 or 1597_._134_._peg_._3081 or 1597_._134_._peg_._784).
- H2O [cytosol] + ATP [cytosol] + gly-asn-L [extracellular] → ADP [cytosol] + Phosphate [cytosol] + H+ [cytosol] + gly-asn-L [cytosol]. Dipeptide transport via ABC system (gly-asn) (EC 3.A.1.5.-), encoded by (1597_._134_._peg_._291 or 1597_._134_._peg_._626 or 1597_._134_._peg_._780) or (1597_._134_._peg_._293 or 1597_._134_._peg_._629 or 1597_._134_._peg_._782) or (1597_._134_._peg_._290 or 1597_._134_._peg_._627 or 1597_._134_._peg_._781) or (1597_._134_._peg_._1099 or 1597_._134_._peg_._2785 or 1597_._134_._peg_._2928 or 1597_._134_._peg_._294 or 1597_._134_._peg_._3081 or 1597_._134_._peg_._784).
- K+ [extracellular] ⇌ K+ [cytosol]. Potassium uptake (EC 1.A.1.-.-), encoded by 1597_._134_._peg_._994.
- H2O [cytosol] + ATP [cytosol] + Ala-His [extracellular] → ADP [cytosol] + Phosphate [cytosol] + H+ [cytosol] + Ala-His [cytosol]. oligopeptide-transporting ATPase (EC 3.6.3.23, 3.A.1.5.-), encoded by (1597_._134_._peg_._291 or 1597_._134_._peg_._626 or 1597_._134_._peg_._780) or (1597_._134_._peg_._293 or 1597_._134_._peg_._629 or 1597_._134_._peg_._782) or (1597_._134_._peg_._290 or 1597_._134_._peg_._627 or 1597_._134_._peg_._781) or (1597_._134_._peg_._1099 or 1597_._134_._peg_._2785 or 1597_._134_._peg_._2928 or 1597_._134_._peg_._294 or 1597_._134_._peg_._3081 or 1597_._134_._peg_._784).
- H2O [cytosol] + ATP [cytosol] + Thiamin [extracellular] → ADP [cytosol] + Phosphate [cytosol] + H+ [cytosol] + Thiamin [cytosol]. thiamine transport via ABC system (EC 7.6.2.p), encoded by 1597_._134_._peg_._1105 and 1597_._134_._peg_._1106.
- H+ [extracellular] + L-Inositol [extracellular] ⇌ H+ [cytosol] + L-Inositol [cytosol]. Myo-inositol transporter 1, encoded by 1597_._134_._peg_._139 or 1597_._134_._peg_._3133.
- CO2 [extracellular] ⇌ CO2 [cytosol]. CO2 transporter via diffusion, no gene assigned.
- H+ [extracellular] + L-Valine [extracellular] → H+ [cytosol] + L-Valine [cytosol]. L-valine transport in via proton symport, no gene assigned.
- Sulfate [extracellular] + H+ [extracellular] → Sulfate [cytosol] + H+ [cytosol]. sulfate transport in via proton symport (EC 2.A.53.-.-), no gene assigned.
- H2O [cytosol] + ATP [cytosol] + Spermidine [extracellular] → ADP [cytosol] + Phosphate [cytosol] + H+ [cytosol] + Spermidine [cytosol]. spermidine transport via ABC system (EC 3.6.3.31), no gene assigned.
- H+ [extracellular] + ocdca [extracellular] → H+ [cytosol] + ocdca [cytosol]. Octadecanoate transport via proton symport, no gene assigned.
- NAD [cytosol] + 2.8 H+ [extracellular] + 2-Demethylmenaquinol 8 [cytosol] → NADH [cytosol] + 3.8 H+ [cytosol] + 2-Demethylmenaquinone 8 [cytosol]. NADH dehydrogenase (demethylmenaquinone-8 & 2.8 protons) (EC 1.6.5.3), no gene assigned.
- Menaquinone 7 [extracellular] → Menaquinone 7 [cytosol]. Menaquinone transport, no gene assigned.
- PAN [extracellular] + Na+ [extracellular] → PAN [cytosol] + Na+ [cytosol]. Pantothenate sodium symporter, no gene assigned.
- Nicotinamide ribonucleotide [extracellular] → Nicotinamide ribonucleotide [cytosol]. NMN permease, no gene assigned.
- Cl- [extracellular] → Cl- [cytosol]. chlorideion transport out via diffusion, no gene assigned.
- L-Tryptophan [extracellular] + H+ [extracellular] → L-Tryptophan [cytosol] + H+ [cytosol]. L-tryptophan transport in via proton symport (EC 2.A.3.1.-), no gene assigned.
- H+ [extracellular] + L-Isoleucine [extracellular] → H+ [cytosol] + L-Isoleucine [cytosol]. Branched chain amino acid:H+ symporter (Isoleucine), no gene assigned.
- H+ [extracellular] + Folate [extracellular] → H+ [cytosol] + Folate [cytosol]. folate transport via proton simport, no gene assigned.
- Ca2+ [extracellular] + H+ [cytosol] → Ca2+ [cytosol] + H+ [extracellular]. calcium transport in/out via proton antiporter (EC 2.A.19.-.-), no gene assigned.
- L-Arginine [extracellular] + H+ [extracellular] → L-Arginine [cytosol] + H+ [cytosol]. ARGt2, no gene assigned.
- H2O [cytosol] + ATP [cytosol] + Heme [extracellular] → ADP [cytosol] + Phosphate [cytosol] + Heme [cytosol] + H+ [cytosol]. Heme transport via ABC system, no gene assigned.
- H2O [cytosol] + ATP [cytosol] + Cu2+ [extracellular] → ADP [cytosol] + Phosphate [cytosol] + Cu2+ [cytosol] + H+ [cytosol]. Copper transport via ABC system, encoded by 1597_._134_._peg_._153 or 1597_._134_._peg_._1684 or 1597_._134_._peg_._2007.
- H2O [cytosol] + ATP [cytosol] + Cu2+ [cytosol] → ADP [cytosol] + Phosphate [cytosol] + Cu2+ [extracellular] + H+ [cytosol]. Copper-transporting ATPase (EC 3.6.3.-, 3.6.3.4, 3.A.3.-.-), encoded by 1597_._134_._peg_._153 or 1597_._134_._peg_._1684 or 1597_._134_._peg_._2007.
- H2O [cytosol] + ATP [cytosol] + Mg [extracellular] → ADP [cytosol] + Phosphate [cytosol] + H+ [cytosol] + Mg [cytosol]. Mg2+-importing ATPase (EC 3.6.3.2, 7.2.2.m), no gene assigned.
- Mg [cytosol] ⇌ Mg [extracellular]. magnesium transport in/out via permease (no H+) (EC 1.A.35.-.-), encoded by 1597_._134_._peg_._1245 or 1597_._134_._peg_._495 or 1597_._134_._peg_._743.
- H2O [cytosol] + ATP [cytosol] + D-Ribose [extracellular] → ADP [cytosol] + Phosphate [cytosol] + H+ [cytosol] + D-Ribose [cytosol]. monosaccharide-transporting ATPase (EC 3.6.3.17), encoded by 1597_._134_._peg_._1117 and 1597_._134_._peg_._1118 and 1597_._134_._peg_._1119.
- H2O [cytosol] + ATP [cytosol] + D-Ribose [cytosol] → ADP [cytosol] + Phosphate [cytosol] + H+ [cytosol] + D-Ribose [extracellular]. D-ribose transport out via ABC system (EC 3.A.1.2.-), encoded by 1597_._134_._peg_._1117 and 1597_._134_._peg_._1118 and 1597_._134_._peg_._1119.

Genes: 1597_._134_._peg_._2503, 1597_._134_._peg_._720, 1597_._134_._peg_._721, 1597_._134_._peg_._1633, 1597_._134_._peg_._2755, 1597_._134_._peg_._2757, 1597_._134_._peg_._2759, 1597_._134_._peg_._153, 1597_._134_._peg_._1684, 1597_._134_._peg_._2007, 1597_._134_._peg_._1380, 1597_._134_._peg_._291, 1597_._134_._peg_._626, 1597_._134_._peg_._780, 1597_._134_._peg_._293, 1597_._134_._peg_._629, 1597_._134_._peg_._782, 1597_._134_._peg_._290, 1597_._134_._peg_._627, 1597_._134_._peg_._781, 1597_._134_._peg_._1099, 1597_._134_._peg_._2785, 1597_._134_._peg_._2928, 1597_._134_._peg_._294, 1597_._134_._peg_._3081, 1597_._134_._peg_._784, 1597_._134_._peg_._2484, 1597_._134_._peg_._2673, 1597_._134_._peg_._138, 1597_._134_._peg_._1908, 1597_._134_._peg_._430, 1597_._134_._peg_._2892, 1597_._134_._peg_._2890, 1597_._134_._peg_._2891, 1597_._134_._peg_._382, 1597_._134_._peg_._680, 1597_._134_._peg_._678, 1597_._134_._peg_._3146, 1597_._134_._peg_._869, 1597_._134_._peg_._71, 1597_._134_._peg_._2051, 1597_._134_._peg_._1271, 1597_._134_._peg_._1844, 1597_._134_._peg_._1274, 1597_._134_._peg_._1275, 1597_._134_._peg_._1272, 1597_._134_._peg_._1273, 1597_._134_._peg_._2502, 1597_._134_._peg_._2003, 1597_._134_._peg_._3148, 1597_._134_._peg_._823, 1597_._134_._peg_._76, 1597_._134_._peg_._77, 1597_._134_._peg_._1160, 1597_._134_._peg_._2195, 1597_._134_._peg_._1161, 1597_._134_._peg_._2087, 1597_._134_._peg_._2180, 1597_._134_._peg_._1162, 1597_._134_._peg_._2194, 1597_._134_._peg_._3045, 1597_._134_._peg_._1168, 1597_._134_._peg_._2453, 1597_._134_._peg_._1767, 1597_._134_._peg_._2235, 1597_._134_._peg_._1768, 1597_._134_._peg_._2234, 1597_._134_._peg_._2661, 1597_._134_._peg_._1769, 1597_._134_._peg_._2376, 1597_._134_._peg_._2374, 1597_._134_._peg_._2689, 1597_._134_._peg_._1936, 1597_._134_._peg_._1334, 1597_._134_._peg_._1189, 1597_._134_._peg_._1191, 1597_._134_._peg_._2963, 1597_._134_._peg_._420, 1597_._134_._peg_._457, 1597_._134_._peg_._2877, 1597_._134_._peg_._2965, 1597_._134_._peg_._2964, 1597_._134_._peg_._458, 1597_._134_._peg_._358, 1597_._134_._peg_._1117, 1597_._134_._peg_._1118, 1597_._134_._peg_._1119, 1597_._134_._peg_._578, 1597_._134_._peg_._479, 1597_._134_._peg_._880, 1597_._134_._peg_._1731, 1597_._134_._peg_._667, 1597_._134_._peg_._668, 1597_._134_._peg_._746, 1597_._134_._peg_._747, 1597_._134_._peg_._1245, 1597_._134_._peg_._495, 1597_._134_._peg_._743, 1597_._134_._peg_._895, 1597_._134_._peg_._1739, 1597_._134_._peg_._1740, 1597_._134_._peg_._1741, 1597_._134_._peg_._3208, 1597_._134_._peg_._1525, 1597_._134_._peg_._2983, 1597_._134_._peg_._994, 1597_._134_._peg_._1105, 1597_._134_._peg_._1106, 1597_._134_._peg_._116, 1597_._134_._peg_._1598, 1597_._134_._peg_._2191, 1597_._134_._peg_._2953, 1597_._134_._peg_._796, 1597_._134_._peg_._118, 1597_._134_._peg_._1597, 1597_._134_._peg_._2185, 1597_._134_._peg_._2950, 1597_._134_._peg_._800, 1597_._134_._peg_._115, 1597_._134_._peg_._1596, 1597_._134_._peg_._2190, 1597_._134_._peg_._2548, 1597_._134_._peg_._2952, 1597_._134_._peg_._139, 1597_._134_._peg_._3133